Propanoate metabolism in Streptococcus agalactiae
Subsystem of 1311.625 (emmamglass/ProbioticsAndWomensHealth), a genome-scale metabolic model of Streptococcus agalactiae. It holds 4 reactions and 6 genes.
The model file names no subsystems; reactions are grouped by the subsystem or pathway that their identifiers have in BiGG, VMH, KEGG or MetaCyc, so a group may be only a fragment of its pathway.
Identifiers like sag:SAG0959 are KEGG genes, often of other species, which seem to stand in for this genome's matching genes.

1. 2-Hydroxybutyrate:NAD+ oxidoreductase, EC 1.1.1.27
   2-Hydroxybutyrate + NAD <=> 2-Oxobutyrate + NADH + H+  (cytosol)
   Genes: sag:SAG0959 or sak:SAK_0179

2. 2-Oxobutanoate formate lyase, EC 2.3.1.-, 2.3.1.54
   CoA + 2-Oxobutyrate <=> Propionyl-CoA + Formate  (cytosol)
   Genes: sagt:GBSCOH1_0312 or sag:SAG1727

3. PTAALT-RXN, EC 2.3.1.-, 2.3.1.222, 2.3.1.8
   Phosphate + Propionyl-CoA <=> CoA + Propionyl phosphate  (cytosol)
   Genes: sagt:GBSCOH1_0998

4. ATP:propanoate phosphotransferase, EC 2.7.2.1, 2.7.2.15
   Propionate + ATP <=> Propionyl phosphate + ADP  (cytosol)
   Genes: sag:SAG0168